Fructose and mannose metabolism in Prevotella bivia DSM 20514
Subsystem of AGORA 1.03 Prevotella bivia DSM 20514, a genome-scale metabolic model of Prevotella bivia DSM 20514. It holds 10 reactions and 11 genes.

1. D-Fructose 1-Phosphate D-Glyceraldehyde-3-Phosphate-Lyase, EC 4.1.2.13
   D-Fructose 1-phosphate ⇌ Dihydroxyacetone phosphate + D-Glyceraldehyde  (cytosol)
   Genes: g.27853.CDS.1419

2. Triokinase, EC 2.7.1.28
   ATP + D-Glyceraldehyde → ADP + Glyceraldehyde 3-phosphate + H+  (cytosol)
   Genes: g.27853.CDS.406

3. Hexokinase (D-Mannose:ATP), EC 2.7.1.1, 2.7.1.7
   ATP + D-Mannose → ADP + H+ + D-Mannose 6-phosphate  (cytosol)

4. Mannose-6-Phosphate Isomerase, EC 5.3.1.8
   D-Mannose 6-phosphate ⇌ D-Fructose 6-phosphate  (cytosol)
   Genes: g.27853.CDS.1453

5. UTP:D-Fructose-6-Phosphate 1-Phosphotransferase
   D-Fructose 6-phosphate + UTP → D-Fructose 1,6-bisphosphate + H+ + UDP  (cytosol)
   Genes: g.27853.CDS.1387 or g.27853.CDS.1943

6. Phosphomannomutase, EC 5.4.2.8
   D-Mannose 1-phosphate ⇌ D-Mannose 6-phosphate  (cytosol)
   Genes: g.27853.CDS.920

7. Mannose-1-Phosphate Guanylyltransferase (GDP), EC 2.7.7.22
   GDP + H+ + D-Mannose 1-phosphate → GDP-alpha-D-mannose(2-) + phosphate  (cytosol)
   Genes: (g.27853.CDS.933 or g.27853.CDS.1967) or (g.27853.CDS.933 or g.27853.CDS.1967)

8. GDP-D-Mannose Dehydratase, EC 4.2.1.47
   GDP-alpha-D-mannose(2-) → GDP-4-dehydro-6-deoxy-alpha-D-mannose(2-) + H2O  (cytosol)
   Genes: g.27853.CDS.139

9. GDP-L-Fucose Synthase, EC 1.1.1.271
   GDP-4-dehydro-6-deoxy-alpha-D-mannose(2-) + H+ + NADPH → GDP-L-fucose(2-) + NADP+  (cytosol)
   Genes: g.27853.CDS.874

10. xylose isomerase, EC 5.3.1.5
   D-glucose ⇌ D-Fructose  (cytosol)
   Genes: g.27853.CDS.1089